One subsystem of Leptolyngbya_sp.O-77 (paromita98/RECONSTRUCTION-OF-GENOME-SCALE-METABOLIC-MODEL), a genome-scale metabolic model of an organism or community that the file does not name: 34 reactions and 17 genes.

1. ATP:NAD+ 2'-phosphotransferase, EC 2.7.1.23
   ATP + NAD => H+ + ADP + NADP  (cytosol)
   Genes: NZ_AP017367_1_4287377_4286463 or NZ_AP017367_1_5088183_5089097

2. ATP:NADH 2'-phosphotransferase, EC 2.7.1.86, 2.7.1.96
   ATP + NADH => H+ + ADP + NADPH  (cytosol)

3. 2,5-dioxopentanoate:NADP+ 5-oxidoreductase, EC 1.2.1.26
   H2O + NADP + 2,5-Dioxopentanoate <=> 2 H+ + 2-Oxoglutarate + NADPH  (cytosol)
   Genes: NZ_AP017367_1_1610147_1608759 or NZ_AP017367_1_2937659_2939098 or NZ_AP017367_1_3377048_3378463 or NZ_AP017367_1_3406301_3404772 or NZ_AP017367_1_834829_833447

4. Acetaldehyde:NAD+ oxidoreductase, EC 1.2.1.5
   H2O + NAD + Acetaldehyde => 2 H+ + NADH + Acetate  (cytosol)
   Genes: NZ_AP017367_1_1610147_1608759 or NZ_AP017367_1_2937653_2939086 or NZ_AP017367_1_3377051_3378466 or NZ_AP017367_1_3406301_3404772 or NZ_AP017367_1_834829_833447

5. Acetaldehyde:NADP+ oxidoreductase, EC 1.2.1.5
   H2O + NADP + Acetaldehyde => 2 H+ + NADPH + Acetate  (cytosol)
   Genes: NZ_AP017367_1_1610147_1608759 or NZ_AP017367_1_3377051_3378466 or NZ_AP017367_1_3406301_3404772 or NZ_AP017367_1_834829_833447

6. 3-aminopropanal:NAD+ oxidoreductase, EC 1.2.1.5
   2 H+ + NADH + beta-Alanine <=> H2O + NAD + 3-Aminopropanal  (cytosol)
   Genes: NZ_AP017367_1_1610147_1608759 or NZ_AP017367_1_2937653_2939086 or NZ_AP017367_1_3377051_3378466 or NZ_AP017367_1_3406301_3404772 or NZ_AP017367_1_834844_833453

7. D-Glyceraldehyde:NAD+ oxidoreductase, EC 1.2.1.3, 1.1.1.70
   H2O + NAD + D-Glyceraldehyde => 2 H+ + NADH + Glycerate  (cytosol)
   Genes: NZ_AP017367_1_1610147_1608759 or NZ_AP017367_1_2937653_2939086 or NZ_AP017367_1_3377048_3378463 or NZ_AP017367_1_3406301_3404772 or NZ_AP017367_1_834829_833447

8. 4-Aminobutyraldehyde:NAD+ oxidoreductase, EC 1.2.1.3, 1.1.1.70
   H2O + NADP + 4-Aminobutanal => 2 H+ + NADPH + GABA  (cytosol)
   Genes: NZ_AP017367_1_1610147_1608759 or NZ_AP017367_1_2937653_2939086 or NZ_AP017367_1_3377048_3378463 or NZ_AP017367_1_3406301_3404772 or NZ_AP017367_1_834829_833447

9. 4-aminobutanal:NAD+ 1-oxidoreductase, EC 1.2.1.19, 1.5.1.35
   H2O + NAD + 4-Aminobutanal => 2 H+ + NADH + GABA  (cytosol)
   Genes: NZ_AP017367_1_1610147_1608759 or NZ_AP017367_1_2937653_2939086 or NZ_AP017367_1_3377048_3378463 or NZ_AP017367_1_3406301_3404772 or NZ_AP017367_1_834844_833453

10. Indole-3-acetaldehyde:NAD+ oxidoreductase, EC 1.2.1.3, 1.1.1.70
   H2O + NAD + Indoleacetaldehyde <=> 2 H+ + NADH + Indoleacetate  (cytosol)
   Genes: NZ_AP017367_1_1610147_1608759 or NZ_AP017367_1_2937653_2939086 or NZ_AP017367_1_3377048_3378463 or NZ_AP017367_1_3406301_3404772 or NZ_AP017367_1_834829_833447

11. 2-Propyn-1-al:NAD+ oxidoreductase, EC 1.2.1.3, 1.1.1.70
   H2O + NAD + 2-Propyn-1-al <=> 2 H+ + NADH + Propynoate  (cytosol)
   Genes: NZ_AP017367_1_1610147_1608759 or NZ_AP017367_1_2937653_2939086 or NZ_AP017367_1_3377048_3378463 or NZ_AP017367_1_3406301_3404772 or NZ_AP017367_1_834829_833447

12. D-Glucuronolactone:NAD+ oxidoreductase, EC 1.2.1.3, 1.1.1.70
   2 H2O + NAD + Glucurone => 3 H+ + NADH + D-Glucarate  (cytosol)
   Genes: NZ_AP017367_1_1610147_1608759 or NZ_AP017367_1_2937653_2939086 or NZ_AP017367_1_3377048_3378463 or NZ_AP017367_1_3406301_3404772 or NZ_AP017367_1_834829_833447

13. 4-Trimethylammoniobutanal:NAD+ 1-oxidoreductase, EC 1.2.1.47
   H2O + NAD + 4-Trimethylammoniobutanal <=> 2 H+ + NADH + gamma-butyrobetaine  (cytosol)
   Genes: NZ_AP017367_1_1610186_1608744 or NZ_AP017367_1_2937653_2939086 or NZ_AP017367_1_3377036_3378457 or NZ_AP017367_1_3406301_3404772 or NZ_AP017367_1_834829_833447

14. 3,4-Dihydroxyphenylacetaldehyde:NAD+ oxidoreductase, EC 1.2.1.5
   H2O + NAD + Protocatechuatealdehyde <=> 2 H+ + NADH + Homoprotocatechuate  (cytosol)
   Genes: NZ_AP017367_1_1610147_1608759 or NZ_AP017367_1_2937653_2939086 or NZ_AP017367_1_3377051_3378466 or NZ_AP017367_1_3406301_3404772 or NZ_AP017367_1_834844_833453

15. (S)-Methylmalonate semialdehyde:NAD+ oxidoreductase, EC 1.2.1.3, 1.1.1.70
   H2O + NAD + 3-Oxo-2-methylpropanoate <=> 2 H+ + NADH + Methylmalonate  (cytosol)
   Genes: NZ_AP017367_1_1610147_1608759 or NZ_AP017367_1_2937653_2939086 or NZ_AP017367_1_3377048_3378463 or NZ_AP017367_1_3406301_3404772 or NZ_AP017367_1_834829_833447

16. Imidazole acetaldehyde:NAD+ oxidoreductase, EC 1.2.1.3, 1.1.1.70
   H2O + NAD + Imidazole acetaldehyde <=> 2 H+ + NADH + 4-Imidazoleacetate  (cytosol)
   Genes: NZ_AP017367_1_1610147_1608759 or NZ_AP017367_1_2937653_2939086 or NZ_AP017367_1_3377048_3378463 or NZ_AP017367_1_3406301_3404772 or NZ_AP017367_1_834829_833447

17. 3alpha,7alpha-Dihydroxy-5beta-cholestan-26-al:NAD+ oxidoreductase, EC 1.2.1.3, 1.1.1.70
   H2O + NAD + 3alpha,7alpha-Dihydroxy-5beta-cholestan-26-al <=> 2 H+ + NADH + 3alpha,7alpha-Dihydroxy-5beta-cholestanate  (cytosol)
   Genes: NZ_AP017367_1_1610147_1608759 or NZ_AP017367_1_2937653_2939086 or NZ_AP017367_1_3377048_3378463 or NZ_AP017367_1_3406301_3404772 or NZ_AP017367_1_834829_833447

18. 3,4-Dihydroxymandelaldehyde:NAD+ oxidoreductase, EC 1.2.1.5
   H2O + NAD + 3,4-Dihydroxymandelaldehyde <=> 2 H+ + NADH + Dihydroxymandelic acid  (cytosol)
   Genes: NZ_AP017367_1_1610147_1608759 or NZ_AP017367_1_2937653_2939086 or NZ_AP017367_1_3377051_3378466 or NZ_AP017367_1_3406301_3404772 or NZ_AP017367_1_834829_833447

19. 3-Methoxy-4-hydroxyphenylglycolaldehyde:NAD+ oxidoreductase, EC 1.2.1.5
   H2O + NAD + 3-Methoxy-4-hydroxyphenylglycolaldehyde <=> 2 H+ + NADH + Vanillylmandelic acid  (cytosol)
   Genes: NZ_AP017367_1_1610147_1608759 or NZ_AP017367_1_2937653_2939086 or NZ_AP017367_1_3377051_3378466 or NZ_AP017367_1_3406301_3404772 or NZ_AP017367_1_834829_833447

20. 5-Hydroxyindoleacetaldehyde:NAD+ oxidoreductase, EC 1.2.1.3, 1.1.1.70
   H2O + NAD + 5-Hydroxyindoleacetaldehyde <=> 2 H+ + NADH + 5-Hydroxyindoleacetate  (cytosol)
   Genes: NZ_AP017367_1_1610147_1608759 or NZ_AP017367_1_2937653_2939086 or NZ_AP017367_1_3377048_3378463 or NZ_AP017367_1_3406301_3404772 or NZ_AP017367_1_834829_833447

21. N4-Acetylaminobutanal:NAD+ oxidoreductase, EC 1.2.1.3, 1.1.1.70
   H2O + NAD + N4-Acetylaminobutanal <=> 2 H+ + NADH + 4-Acetamidobutanoate  (cytosol)
   Genes: NZ_AP017367_1_1610147_1608759 or NZ_AP017367_1_2937653_2939086 or NZ_AP017367_1_3377048_3378463 or NZ_AP017367_1_3406301_3404772 or NZ_AP017367_1_834829_833447

22. 6-Oxohexanoate:NADP oxidoreductase, EC 1.2.1.4
   H2O + NADP + 6-Oxohexanoate <=> 2 H+ + NADPH + Adipate  (cytosol)
   Genes: NZ_AP017367_1_1610147_1608759 or NZ_AP017367_1_3377045_3378466 or NZ_AP017367_1_834856_833459

23. Chloroacetaldehyde:NAD+ oxidoreductase, EC 1.2.1.3, 1.1.1.70
   H2O + NAD + 2-Chloroethanal <=> 2 H+ + NADH + Chloroacetic acid  (cytosol)
   Genes: NZ_AP017367_1_1610147_1608759 or NZ_AP017367_1_2937653_2939086 or NZ_AP017367_1_3377048_3378463 or NZ_AP017367_1_3406301_3404772 or NZ_AP017367_1_834829_833447

24. Aldehyde:NAD+ oxidoreductase, EC 1.2.1.3, 1.1.1.70
   H2O + NAD + Perillaldehyde <=> 2 H+ + NADH + Perillic acid  (cytosol)
   Genes: NZ_AP017367_1_1610147_1608759 or NZ_AP017367_1_2937653_2939086 or NZ_AP017367_1_3377048_3378463 or NZ_AP017367_1_3406301_3404772 or NZ_AP017367_1_834829_833447

25. NADH:ubiquinone oxidoreductase, EC 1.6.5.9
   H+ + NADH + Q => NAD + QH2  (cytosol)
   Genes: (NZ_AP017367_1_2081807_2080590 or NZ_AP017367_1_5157740_5156298) and NZ_AP017367_1_4290184_4289156

26. 1-octanal dehydrogenase (NAD+), EC 1.2.1.3, 1.1.1.70
   H2O + NAD + octanal <=> 2 H+ + NADH + octanoate  (cytosol)
   Genes: NZ_AP017367_1_1610147_1608759 or NZ_AP017367_1_2937653_2939086 or NZ_AP017367_1_3377048_3378463 or NZ_AP017367_1_3406301_3404772 or NZ_AP017367_1_834829_833447

27. fatty aldehyde dehydrogenase, EC 1.2.1.3, 1.1.1.70
   H2O + NAD + 1-Octanal <=> 2 H+ + NADH + octanoate  (cytosol)
   Genes: NZ_AP017367_1_1610147_1608759 or NZ_AP017367_1_2937653_2939086 or NZ_AP017367_1_3377048_3378463 or NZ_AP017367_1_3406301_3404772 or NZ_AP017367_1_834829_833447

28. NAD kinase (GTP), EC 2.7.1.23
   NAD + GTP => H+ + NADP + GDP  (cytosol)
   Genes: NZ_AP017367_1_4287377_4286463 or NZ_AP017367_1_5088183_5089097

29. NAD kinase (dATP), EC 2.7.1.23
   NAD + dATP => H+ + NADP + dADP  (cytosol)
   Genes: NZ_AP017367_1_4287377_4286463 or NZ_AP017367_1_5088183_5089097

30. NAD kinase (dGTP), EC 2.7.1.23
   NAD + dGTP => H+ + NADP + dGDP  (cytosol)
   Genes: NZ_AP017367_1_4287377_4286463 or NZ_AP017367_1_5088183_5089097

31. NAD kinase (dCTP), EC 2.7.1.23
   NAD + dCTP => H+ + NADP + dCDP  (cytosol)
   Genes: NZ_AP017367_1_4287377_4286463 or NZ_AP017367_1_5088183_5089097

32. NAD kinase (dTTP), EC 2.7.1.23
   NAD + TTP => H+ + NADP + dTDP  (cytosol)
   Genes: NZ_AP017367_1_4287377_4286463 or NZ_AP017367_1_5088183_5089097

33. 3-Butyn-1-al:NAD+ oxidoreductase, EC 1.2.1.3, 1.1.1.70
   H2O + NAD + 3-Butyn-1-al <=> 2 H+ + NADH + 3-Butynoate  (cytosol)
   Genes: NZ_AP017367_1_1610147_1608759 or NZ_AP017367_1_2937653_2939086 or NZ_AP017367_1_3377048_3378463 or NZ_AP017367_1_3406301_3404772 or NZ_AP017367_1_834829_833447

34. DPNH-coenzyme Q reductase, EC 1.6.5.9
   H+ + NADH + Ubiquinone-8 => NAD + Ubiquinol-8  (cytosol)
   Genes: (NZ_AP017367_1_2081807_2080590 or NZ_AP017367_1_5157740_5156298) and NZ_AP017367_1_4290184_4289156

Genes: NZ_AP017367_1_4287377_4286463, NZ_AP017367_1_5088183_5089097, NZ_AP017367_1_1610147_1608759, NZ_AP017367_1_2937659_2939098, NZ_AP017367_1_3377048_3378463, NZ_AP017367_1_3406301_3404772, NZ_AP017367_1_834829_833447, NZ_AP017367_1_2937653_2939086, NZ_AP017367_1_3377051_3378466, NZ_AP017367_1_834844_833453, NZ_AP017367_1_1610186_1608744, NZ_AP017367_1_3377036_3378457, NZ_AP017367_1_3377045_3378466, NZ_AP017367_1_834856_833459, NZ_AP017367_1_2081807_2080590, NZ_AP017367_1_5157740_5156298, NZ_AP017367_1_4290184_4289156

Subsystem: mitochondrial NADPH production (yeast)